acaldus (SophiaSantos/DesignOptimizationMicrobialCommunities): genome-scale metabolic model of an organism or community that the file does not name
File acaldus.xml in the GitHub repository SophiaSantos/DesignOptimizationMicrobialCommunities.

The model has 846 reactions, 646 metabolites and 0 genes. Metabolites by compartment: cytoplasmic 516, extracellular 65, periplasmic 65.
The model file names no subsystems; reactions are grouped by the subsystem or pathway that their identifiers have in BiGG, VMH, KEGG or MetaCyc, so a group may be only a fragment of its pathway.

Subsystems (reactions, genes):
- Transport: 161, 0
- Reactions with no subsystem: 83, 0
- Exchange and demand reactions: 65, 0
- Purine metabolism: 50, 0
- Fatty acid biosynthesis: 45, 0
- Pyrimidine metabolism: 27, 0
- Aminoacyl-tRNA biosynthesis: 21, 0
- Glycolysis / Gluconeogenesis: 20, 0
- Phenylalanine, tyrosine and tryptophan biosynthesis: 19, 0
- Nicotinate and nicotinamide metabolism: 18, 0
- Glycine, serine and threonine metabolism: 18, 0
- Lipopolysaccharide biosynthesis: 18, 0
- Cysteine and methionine metabolism: 14, 0
- Valine, leucine and isoleucine biosynthesis: 13, 0
- One carbon pool by folate: 13, 0
- Porphyrin and chlorophyll metabolism: 12, 0
- Alanine, aspartate and glutamate metabolism: 12, 0
- Arginine and proline metabolism: 12, 0
- Folate biosynthesis: 12, 0
- Ubiquinone and other terpenoid-quinone biosynthesis: 12, 0
- Glycerophospholipid metabolism: 11, 0
- Pantothenate and CoA biosynthesis: 11, 0
- Pentose phosphate pathway: 11, 0
- Histidine metabolism: 10, 0
- Riboflavin metabolism: 10, 0
- Terpenoid backbone biosynthesis: 10, 0
- Vitamin B6 metabolism: 9, 0
- Citrate cycle (TCA cycle): 9, 0
- Starch and sucrose metabolism: 9, 0
- Lysine biosynthesis: 8, 0
- Sulfur metabolism: 7, 0
- Glutathione metabolism: 7, 0
- Thiamine metabolism: 7, 0
- Glyoxylate and dicarboxylate metabolism: 6, 0
- Amino sugar and nucleotide sugar metabolism: 6, 0
- Nitrogen metabolism: 5, 0
- Pyruvate metabolism: 5, 0
- Carbon fixation in photosynthetic organisms: 5, 0
- Methane metabolism: 5, 0
- Propanoate metabolism: 5, 0
- Metabolism of xenobiotics by cytochrome P450: 4, 0
- Peptidoglycan biosynthesis: 3, 0
- D-Glutamine and D-glutamate metabolism: 3, 0
- fatty acid elongation -- saturated: 3, 0
- Valine, leucine and isoleucine degradation: 3, 0
- Fructose and mannose metabolism: 2, 0
- Phenylalanine metabolism: 2, 0
- Taurine and hypotaurine metabolism: 2, 0
- Glycerolipid metabolism: 2, 0
- D-Alanine metabolism: 2, 0
- beta-Alanine metabolism: 2, 0
- glycerol degradation V: 1, 0
- hydrogen oxidation II (aerobic, NAD): 1, 0
- alliin metabolism: 1, 0
- aminopropanol phosphate biosynthesis II: 1, 0
- Streptomycin biosynthesis: 1, 0
- (aminomethyl)phosphonate degradation: 1, 0
- pyruvate fermentation to acetate and lactate I: 1, 0
- sedoheptulose bisphosphate bypass: 1, 0
- superpathway of (Kdo)2-lipid A biosynthesis: 1, 0
- sulfide oxidation III (persulfide dioxygenase): 1, 0
- UREA CYCLE: 1, 0
- superoxide radicals degradation: 1, 0
- superpathway of branched chain amino acid biosynthesis: 1, 0
- pentose phosphate pathway (oxidative branch) I: 1, 0
- Pentose and glucuronate interconversions: 1, 0
- superpathway of chorismate metabolism: 1, 0
- beta-alanine biosynthesis II: 1, 0

Biomass reaction 20 ATP (cytop) + 20 H2O (cytop) + 0.6 e-Protein (cytop) + 0 e-DNA (cytop) + 0.2 e-RNA (cytop) + 0 e-Cofactor (cytop) + 0.1 e-Lipid (cytop) + 0 e-Carbohydrate (cytop) + 0.1 e-CellWall (cytop) => 20 Orthophosphate (cytop) + 20 ADP (cytop) + 20 H+ (perip) + e-Biomass (cytop): 0.150044 e-RNA [cytoplasmic] + 0.0275816 e-Carbohydrate [cytoplasmic] + 0.0650927 e-CellWall [cytoplasmic] + 0.102604 e-Lipid [cytoplasmic] + 20.04 ATP [cytoplasmic] + 20.04 H2O [cytoplasmic] + 0.0297882 e-DNA [cytoplasmic] + 0.0368491 e-Cofactor [cytoplasmic] + 0.588041 e-Protein [cytoplasmic] => 20.04 ADP [cytoplasmic] + 20.04 H+ [periplasmic] + e-Biomass [cytoplasmic] + 20.04 Orthophosphate [cytoplasmic]